One subsystem of model (LewisLabUCSD/iCHO3K), a genome-scale metabolic model of an organism or community that the file does not name: 1326 reactions and 223 genes (part 7 of 8).

- (R)-Pantothenate [extracellular space] <-> (R)-Pantothenate [cytosol]. Transport of (R)-Pantothenate, no gene assigned.
- H2O [cytosol] + ATP(4-) [cytosol] + sulfate [cytosol] -> H+ [cytosol] + ADP(3-) [cytosol] + phosphate [cytosol] + sulfate [extracellular space]. Active transport, no gene assigned.
- 2 Bicarbonate [cytosol] + sulfate [extracellular space] -> 2 Bicarbonate [extracellular space] + sulfate [cytosol]. sulfate transport via bicarbonate countertransport, encoded by (103159861) or (100757051) or (100760402) or (100764091).
- oxalate(2-) [cytosol] + 2 sulfate [extracellular space] -> oxalate(2-) [extracellular space] + 2 sulfate [cytosol]. sulfate transport via oxalate countertransport (2:1), encoded by (100760402) or (103159861) or (100762932).
- 2 Bicarbonate [cytosol] + oxalate(2-) [extracellular space] -> oxalate(2-) [cytosol] + 2 Bicarbonate [extracellular space]. oxalate transport via bicarbonate countertransport, encoded by (103159861) or (100757051) or (100760402) or (100767475).
- oxalate(2-) [cytosol] + 2 Chloride [extracellular space] -> 2 Chloride [cytosol] + oxalate(2-) [extracellular space]. chloride transport via oxalate countertransport (2:1), encoded by 100760402.
- Taurine; 2-aminoethanesulfonic acid [cytosol] -> Taurine; 2-aminoethanesulfonic acid [extracellular space]. exit of taurine from the enterocytes, no gene assigned.
- serotonin(1+) [extracellular space] <-> serotonin(1+) [cytosol]. Serotonin uniport, encoded by 100761164.
- Sodium (1+) [extracellular space] + L-serine [cytosol] + L-tryptophan [extracellular space] -> Sodium (1+) [cytosol] + L-serine [extracellular space] + L-tryptophan [cytosol]. Y+LAT2 Utilized transport, encoded by 100760403 and 100689315.
- Sodium (1+) [extracellular space] + L-serine [extracellular space] + L-tryptophan [cytosol] -> Sodium (1+) [cytosol] + L-serine [cytosol] + L-tryptophan [extracellular space]. Y+LAT2 Utilized transport, encoded by 100760403 and 100689315.
- Sodium (1+) [extracellular space] + L-serine [cytosol] + L-phenylalanine [extracellular space] -> L-phenylalanine [cytosol] + Sodium (1+) [cytosol] + L-serine [extracellular space]. Y+LAT2 Utilized transport, encoded by 100760403 and 100689315.
- L-phenylalanine [extracellular space] <-> L-phenylalanine [cytosol]. L-phenylalanine transport via diffusion (extracellular to cytosol), no gene assigned.
- L-phenylalanine [cytosol] + Sodium (1+) [extracellular space] + L-serine [extracellular space] -> Sodium (1+) [cytosol] + L-serine [cytosol] + L-phenylalanine [extracellular space]. Y+LAT2 Utilized transport, encoded by 100760403 and 100689315.
- Sodium (1+) [extracellular space] + L-phenylalanine [extracellular space] -> L-phenylalanine [cytosol] + Sodium (1+) [cytosol]. L-phenylalanine transport in via sodium symport, encoded by (100751194) or (100758864) or (100769158) or (100762871) or (100762288).
- L-phenylalanine [cytosol] + Sodium (1+) [extracellular space] + L-tryptophan [extracellular space] -> Sodium (1+) [cytosol] + L-phenylalanine [extracellular space] + L-tryptophan [cytosol]. Y+LAT2 Utilized transport, encoded by 100760403 and 100689315.
- Sodium (1+) [extracellular space] + L-phenylalanine [extracellular space] + L-tryptophan [cytosol] -> L-phenylalanine [cytosol] + Sodium (1+) [cytosol] + L-tryptophan [extracellular space]. Y+LAT2 Utilized transport, encoded by 100760403 and 100689315.
- L-phenylalanine [cytosol] + Sodium (1+) [extracellular space] + L-tyrosine [extracellular space] -> Sodium (1+) [cytosol] + L-phenylalanine [extracellular space] + L-tyrosine [cytosol]. Y+LAT2 Utilized transport, encoded by 100760403 and 100689315.
- Sodium (1+) [extracellular space] + L-phenylalanine [extracellular space] + L-tyrosine [cytosol] -> L-phenylalanine [cytosol] + Sodium (1+) [cytosol] + L-tyrosine [extracellular space]. Y+LAT2 Utilized transport, encoded by 100760403 and 100689315.
- L-phenylalanine [cytosol] + Sodium (1+) [extracellular space] + L-proline [extracellular space] -> L-proline [cytosol] + Sodium (1+) [cytosol] + L-phenylalanine [extracellular space]. Y+LAT2 Utilized transport, encoded by 100760403 and 100689315.
- L-proline [cytosol] + Sodium (1+) [extracellular space] + L-phenylalanine [extracellular space] -> L-phenylalanine [cytosol] + Sodium (1+) [cytosol] + L-proline [extracellular space]. Y+LAT2 Utilized transport, encoded by 100760403 and 100689315.
- L-phenylalanine [cytosol] + Sodium (1+) [extracellular space] + L-valine [extracellular space] -> Sodium (1+) [cytosol] + L-phenylalanine [extracellular space] + L-valine [cytosol]. Y+LAT2 Utilized transport, encoded by 100760403 and 100689315.
- Sodium (1+) [extracellular space] + L-phenylalanine [extracellular space] + L-valine [cytosol] -> L-phenylalanine [cytosol] + Sodium (1+) [cytosol] + L-valine [extracellular space]. Y+LAT2 Utilized transport, encoded by 100760403 and 100689315.
- L-phenylalanine [cytosol] + Sodium (1+) [extracellular space] + L-threonine [extracellular space] -> Sodium (1+) [cytosol] + L-threonine [cytosol] + L-phenylalanine [extracellular space]. Y+LAT2 Utilized transport, encoded by 100760403 and 100689315.
- Sodium (1+) [extracellular space] + L-threonine [cytosol] + L-phenylalanine [extracellular space] -> L-phenylalanine [cytosol] + Sodium (1+) [cytosol] + L-threonine [extracellular space]. Y+LAT2 Utilized transport, encoded by 100760403 and 100689315.
- L-phenylalanine [cytosol] + L-lysinium(1+) [extracellular space] -> L-phenylalanine [extracellular space] + L-lysinium(1+) [cytosol]. Amino Acid-Polyamine-Organocation (APC) TCDB:2.A.3.8.15, encoded by 100760403 and 100689315.
- Sodium (1+) [extracellular space] + L-proline [extracellular space] + L-lysinium(1+) [cytosol] -> L-proline [cytosol] + Sodium (1+) [cytosol] + L-lysinium(1+) [extracellular space]. Y+LAT2 Utilized transport, encoded by 100760403 and 100689315.
- L-lysinium(1+) [extracellular space] + L-tyrosine [cytosol] -> L-lysinium(1+) [cytosol] + L-tyrosine [extracellular space]. Amino Acid-Polyamine-Organocation (APC) TCDB:2.A.3.8.15, encoded by 100760403 and 100689315.
- Sodium (1+) [extracellular space] + L-lysinium(1+) [cytosol] + L-valine [extracellular space] -> Sodium (1+) [cytosol] + L-lysinium(1+) [extracellular space] + L-valine [cytosol]. Y+LAT2 Utilized transport, encoded by 100760403 and 100689315.
- L-proline [cytosol] + L-lysinium(1+) [extracellular space] -> L-proline [extracellular space] + L-lysinium(1+) [cytosol]. Amino Acid-Polyamine-Organocation (APC) TCDB:2.A.3.8.15, encoded by 100760403 and 100689315.
- Sodium (1+) [extracellular space] + L-threonine [extracellular space] + L-lysinium(1+) [cytosol] -> Sodium (1+) [cytosol] + L-threonine [cytosol] + L-lysinium(1+) [extracellular space]. Y+LAT2 Utilized transport, encoded by 100760403 and 100689315.
- L-lysinium(1+) [extracellular space] + L-valine [cytosol] -> L-lysinium(1+) [cytosol] + L-valine [extracellular space]. Amino Acid-Polyamine-Organocation (APC) TCDB:2.A.3.8.15, encoded by 100760403 and 100689315.
- L-argininium(1+) [extracellular space] + L-lysinium(1+) [cytosol] -> L-argininium(1+) [cytosol] + L-lysinium(1+) [extracellular space]. Arginine/Lysine exchanger (Arg in), encoded by 100689315 and 100760403.
- L-threonine [cytosol] + L-lysinium(1+) [extracellular space] -> L-threonine [extracellular space] + L-lysinium(1+) [cytosol]. Amino Acid-Polyamine-Organocation (APC) TCDB:2.A.3.8.15, encoded by 100760403 and 100689315.
- Sodium (1+) [extracellular space] + L-serine [extracellular space] + L-lysinium(1+) [cytosol] -> Sodium (1+) [cytosol] + L-serine [cytosol] + L-lysinium(1+) [extracellular space]. Serine/Lysine Na-dependent exchange (Ser in), encoded by 100765887 and 100768258.
- Sodium (1+) [extracellular space] + L-serine [cytosol] + L-tyrosine [extracellular space] -> Sodium (1+) [cytosol] + L-serine [extracellular space] + L-tyrosine [cytosol]. Y+LAT2 Utilized transport, encoded by 100760403 and 100689315.
- L-proline [cytosol] + Sodium (1+) [extracellular space] + L-serine [extracellular space] -> Sodium (1+) [cytosol] + L-serine [cytosol] + L-proline [extracellular space]. Y+LAT2 Utilized transport, encoded by 100760403 and 100689315.
- H+ [extracellular space] + L-proline [extracellular space] <-> L-proline [cytosol] + H+ [cytosol]. L-proline reversible transport via proton symport, encoded by (100765800) or (100766093).
- L-proline [extracellular space] + L-valine [cytosol] <-> L-proline [cytosol] + L-valine [extracellular space]. Amino Acid-Polyamine-Organocation (APC) TCDB:2.A.3.8.1, encoded by 100768667 and 100689315.
- L-threonine [cytosol] + L-proline [extracellular space] <-> L-proline [cytosol] + L-threonine [extracellular space]. Amino Acid-Polyamine-Organocation (APC) TCDB:2.A.3.8.1, encoded by 100768667 and 100689315.
- L-proline [cytosol] + Sodium (1+) [extracellular space] + L-tryptophan [extracellular space] -> Sodium (1+) [cytosol] + L-proline [extracellular space] + L-tryptophan [cytosol]. Y+LAT2 Utilized transport, encoded by 100760403 and 100689315.
- Sodium (1+) [extracellular space] + L-proline [extracellular space] -> L-proline [cytosol] + Sodium (1+) [cytosol]. Na+/Proline-L symporter, encoded by (100769795) or (100769511) or (100689188).
- L-proline [cytosol] + Sodium (1+) [extracellular space] + L-tyrosine [extracellular space] -> Sodium (1+) [cytosol] + L-proline [extracellular space] + L-tyrosine [cytosol]. Y+LAT2 Utilized transport, encoded by 100760403 and 100689315.
- Sodium (1+) [extracellular space] + L-serine [cytosol] + L-proline [extracellular space] -> L-proline [cytosol] + Sodium (1+) [cytosol] + L-serine [extracellular space]. Y+LAT2 Utilized transport, encoded by 100760403 and 100689315.
- L-proline [cytosol] + Sodium (1+) [extracellular space] + L-valine [extracellular space] -> Sodium (1+) [cytosol] + L-proline [extracellular space] + L-valine [cytosol]. Y+LAT2 Utilized transport, encoded by 100760403 and 100689315.
- Sodium (1+) [extracellular space] + L-proline [extracellular space] + L-tryptophan [cytosol] -> L-proline [cytosol] + Sodium (1+) [cytosol] + L-tryptophan [extracellular space]. Y+LAT2 Utilized transport, encoded by 100760403 and 100689315.
- L-proline [cytosol] + Sodium (1+) [extracellular space] + L-threonine [extracellular space] -> Sodium (1+) [cytosol] + L-threonine [cytosol] + L-proline [extracellular space]. Y+LAT2 Utilized transport, encoded by 100760403 and 100689315.
- Sodium (1+) [extracellular space] + L-proline [extracellular space] + L-tyrosine [cytosol] -> L-proline [cytosol] + Sodium (1+) [cytosol] + L-tyrosine [extracellular space]. Y+LAT2 Utilized transport, encoded by 100760403 and 100689315.
- L-proline [cytosol] + Ornithine [extracellular space] -> L-proline [extracellular space] + Ornithine [cytosol]. Amino Acid-Polyamine-Organocation (APC) TCDB:2.A.3.8.15, encoded by 100760403 and 100689315.
- Sodium (1+) [extracellular space] + L-alanine [extracellular space] + Ornithine [cytosol] -> Sodium (1+) [cytosol] + L-alanine [cytosol] + Ornithine [extracellular space]. Y+LAT2 Utilized transport, encoded by 100760403 and 100689315.
- L-serine [cytosol] + Ornithine [extracellular space] -> L-serine [extracellular space] + Ornithine [cytosol]. Amino Acid-Polyamine-Organocation (APC) TCDB:2.A.3.8.15, encoded by 100760403 and 100689315.
- Sodium (1+) [extracellular space] + L-serine [extracellular space] + Ornithine [cytosol] -> Sodium (1+) [cytosol] + L-serine [cytosol] + Ornithine [extracellular space]. Y+LAT2 Utilized transport, encoded by 100760403 and 100689315.
- Ornithine [extracellular space] + L-tryptophan [cytosol] -> Ornithine [cytosol] + L-tryptophan [extracellular space]. Amino Acid-Polyamine-Organocation (APC) TCDB:2.A.3.8.15, encoded by 100760403 and 100689315.
- Sodium (1+) [extracellular space] + Ornithine [cytosol] + L-tryptophan [extracellular space] -> Sodium (1+) [cytosol] + Ornithine [extracellular space] + L-tryptophan [cytosol]. Y+LAT2 Utilized transport, encoded by 100760403 and 100689315.
- L-phenylalanine [cytosol] + Ornithine [extracellular space] -> L-phenylalanine [extracellular space] + Ornithine [cytosol]. Amino Acid-Polyamine-Organocation (APC) TCDB:2.A.3.8.15, encoded by 100760403 and 100689315.
- Sodium (1+) [extracellular space] + L-phenylalanine [extracellular space] + Ornithine [cytosol] -> L-phenylalanine [cytosol] + Sodium (1+) [cytosol] + Ornithine [extracellular space]. Y+LAT2 Utilized transport, encoded by 100760403 and 100689315.
- Ornithine [extracellular space] + L-tyrosine [cytosol] -> Ornithine [cytosol] + L-tyrosine [extracellular space]. Amino Acid-Polyamine-Organocation (APC) TCDB:2.A.3.8.15, encoded by 100760403 and 100689315.
- Sodium (1+) [extracellular space] + Ornithine [cytosol] + L-tyrosine [extracellular space] -> Sodium (1+) [cytosol] + Ornithine [extracellular space] + L-tyrosine [cytosol]. Y+LAT2 Utilized transport, encoded by 100760403 and 100689315.
- Ornithine [extracellular space] + L-valine [cytosol] -> Ornithine [cytosol] + L-valine [extracellular space]. Amino Acid-Polyamine-Organocation (APC) TCDB:2.A.3.8.15, encoded by 100760403 and 100689315.
- Sodium (1+) [extracellular space] + L-proline [extracellular space] + Ornithine [cytosol] -> L-proline [cytosol] + Sodium (1+) [cytosol] + Ornithine [extracellular space]. Y+LAT2 Utilized transport, encoded by 100760403 and 100689315.
- L-threonine [cytosol] + Ornithine [extracellular space] -> L-threonine [extracellular space] + Ornithine [cytosol]. Amino Acid-Polyamine-Organocation (APC) TCDB:2.A.3.8.15, encoded by 100760403 and 100689315.
- Sodium (1+) [extracellular space] + Ornithine [cytosol] + L-valine [extracellular space] -> Sodium (1+) [cytosol] + Ornithine [extracellular space] + L-valine [cytosol]. Y+LAT2 Utilized transport, encoded by 100760403 and 100689315.
- L-threonine [cytosol] + L-valine [extracellular space] <-> L-threonine [extracellular space] + L-valine [cytosol]. Amino Acid-Polyamine-Organocation (APC) TCDB:2.A.3.8.1, encoded by 100768667 and 100689315.
- Sodium (1+) [extracellular space] + L-threonine [extracellular space] + L-tryptophan [cytosol] -> Sodium (1+) [cytosol] + L-threonine [cytosol] + L-tryptophan [extracellular space]. Y+LAT2 Utilized transport, encoded by 100760403 and 100689315.
- Sodium (1+) [extracellular space] + L-threonine [cytosol] + L-tryptophan [extracellular space] -> Sodium (1+) [cytosol] + L-threonine [extracellular space] + L-tryptophan [cytosol]. Y+LAT2 Utilized transport, encoded by 100760403 and 100689315.
- Sodium (1+) [extracellular space] + L-threonine [extracellular space] + L-tyrosine [cytosol] -> Sodium (1+) [cytosol] + L-threonine [cytosol] + L-tyrosine [extracellular space]. Y+LAT2 Utilized transport, encoded by 100760403 and 100689315.
- Sodium (1+) [extracellular space] + L-threonine [cytosol] + L-tyrosine [extracellular space] -> Sodium (1+) [cytosol] + L-threonine [extracellular space] + L-tyrosine [cytosol]. Y+LAT2 Utilized transport, encoded by 100760403 and 100689315.
- Sodium (1+) [extracellular space] + L-threonine [extracellular space] + L-valine [cytosol] -> Sodium (1+) [cytosol] + L-threonine [cytosol] + L-valine [extracellular space]. Y+LAT2 Utilized transport, encoded by 100760403 and 100689315.
- Sodium (1+) [extracellular space] + L-threonine [cytosol] + L-proline [extracellular space] -> L-proline [cytosol] + Sodium (1+) [cytosol] + L-threonine [extracellular space]. Y+LAT2 Utilized transport, encoded by 100760403 and 100689315.
- L-proline [cytosol] + L-serine [extracellular space] <-> L-serine [cytosol] + L-proline [extracellular space]. Amino Acid-Polyamine-Organocation (APC) TCDB:2.A.3.8.1, no gene assigned.
- Sodium (1+) [extracellular space] + L-proline [extracellular space] + L-valine [cytosol] -> L-proline [cytosol] + Sodium (1+) [cytosol] + L-valine [extracellular space]. Y+LAT2 Utilized transport, encoded by 100760403 and 100689315.
- L-proline [cytosol] + L-methionine [extracellular space] <-> L-methionine [cytosol] + L-proline [extracellular space]. Amino Acid-Polyamine-Organocation (APC) TCDB:2.A.3.8.1, no gene assigned.
- L-methionine [extracellular space] + L-tryptophan [cytosol] <-> L-methionine [cytosol] + L-tryptophan [extracellular space]. Amino Acid-Polyamine-Organocation (APC) TCDB:2.A.3.8.1, no gene assigned.
- L-phenylalanine [cytosol] + L-methionine [extracellular space] <-> L-methionine [cytosol] + L-phenylalanine [extracellular space]. Amino Acid-Polyamine-Organocation (APC) TCDB:2.A.3.8.1, no gene assigned.
- L-methionine [extracellular space] + L-tyrosine [cytosol] <-> L-methionine [cytosol] + L-tyrosine [extracellular space]. Amino Acid-Polyamine-Organocation (APC) TCDB:2.A.3.8.1, no gene assigned.
- L-methionine [extracellular space] + L-valine [cytosol] <-> L-methionine [cytosol] + L-valine [extracellular space]. Amino Acid-Polyamine-Organocation (APC) TCDB:2.A.3.8.1, no gene assigned.
- L-threonine [cytosol] + L-methionine [extracellular space] <-> L-methionine [cytosol] + L-threonine [extracellular space]. Amino Acid-Polyamine-Organocation (APC) TCDB:2.A.3.8.1, no gene assigned.
- L-homoserine [cytosol] + L-methionine [extracellular space] <-> L-methionine [cytosol] + L-homoserine [extracellular space]. Amino Acid-Polyamine-Organocation (APC) TCDB:2.A.3.8.1, no gene assigned.
- L-serine [extracellular space] + L-homoserine [cytosol] <-> L-serine [cytosol] + L-homoserine [extracellular space]. Amino Acid-Polyamine-Organocation (APC) TCDB:2.A.3.8.1, no gene assigned.
- L-homoserine [cytosol] + L-tryptophan [extracellular space] <-> L-homoserine [extracellular space] + L-tryptophan [cytosol]. Amino Acid-Polyamine-Organocation (APC) TCDB:2.A.3.8.1, no gene assigned.
- L-phenylalanine [extracellular space] + L-homoserine [cytosol] <-> L-phenylalanine [cytosol] + L-homoserine [extracellular space]. Amino Acid-Polyamine-Organocation (APC) TCDB:2.A.3.8.1, no gene assigned.
- L-homoserine [cytosol] + L-tyrosine [extracellular space] <-> L-homoserine [extracellular space] + L-tyrosine [cytosol]. Amino Acid-Polyamine-Organocation (APC) TCDB:2.A.3.8.1, no gene assigned.
- L-homoserine [extracellular space] <-> L-homoserine [cytosol]. Major Facilitator(MFS) TCDB:2.A.1.44.1, no gene assigned.
- Sodium (1+) [extracellular space] + L-valine [extracellular space] + L-tyrosine [cytosol] -> Sodium (1+) [cytosol] + L-valine [cytosol] + L-tyrosine [extracellular space]. Y+LAT2 Utilized transport, encoded by 100760403 and 100689315.
- Sodium (1+) [extracellular space] + L-tryptophan [cytosol] + L-tyrosine [extracellular space] -> Sodium (1+) [cytosol] + L-tryptophan [extracellular space] + L-tyrosine [cytosol]. Y+LAT2 Utilized transport, encoded by 100760403 and 100689315.
- Sodium (1+) [extracellular space] + L-valine [cytosol] + L-tryptophan [extracellular space] -> Sodium (1+) [cytosol] + L-valine [extracellular space] + L-tryptophan [cytosol]. Y+LAT2 Utilized transport, encoded by 100760403 and 100689315.
- Sodium (1+) [extracellular space] + L-valine [extracellular space] + L-tryptophan [cytosol] -> Sodium (1+) [cytosol] + L-valine [cytosol] + L-tryptophan [extracellular space]. Y+LAT2 Utilized transport, encoded by 100760403 and 100689315.
- Sodium (1+) [extracellular space] + L-tryptophan [extracellular space] -> Sodium (1+) [cytosol] + L-tryptophan [cytosol]. L-tryptophan transport in via sodium symport, encoded by (100751194) or (100758864) or (100769158) or (100762871) or (100762288).
- L-tryptophan [extracellular space] <-> L-tryptophan [cytosol]. L-tryptophan transport, encoded by 100774015.
- L-serine [extracellular space] + L-tryptophan [cytosol] <-> L-serine [cytosol] + L-tryptophan [extracellular space]. Amino Acid-Polyamine-Organocation (APC) TCDB:2.A.3.8.1, no gene assigned.
- Sodium (1+) [extracellular space] + L-serine [cytosol] + L-valine [extracellular space] -> Sodium (1+) [cytosol] + L-serine [extracellular space] + L-valine [cytosol]. Y+LAT2 Utilized transport, encoded by 100760403 and 100689315.
- Sodium (1+) [extracellular space] + L-serine [extracellular space] + L-valine [cytosol] -> Sodium (1+) [cytosol] + L-serine [cytosol] + L-valine [extracellular space]. Y+LAT2 Utilized transport, encoded by 100760403 and 100689315.
- Sodium (1+) [extracellular space] + L-serine [cytosol] + L-threonine [extracellular space] -> Sodium (1+) [cytosol] + L-serine [extracellular space] + L-threonine [cytosol]. L-serine/L-threonine Na-dependent exchange (Thr-L in), encoded by (100689351) or (100763902).
- Sodium (1+) [extracellular space] + L-serine [extracellular space] -> Sodium (1+) [cytosol] + L-serine [cytosol]. L-serine via sodium symport, encoded by (100769511) or (100689188) or (100769795) or (100751194) or (100758864) or (100769158) or (100762871) or (100762288).
- L-phenylalanine [cytosol] + L-serine [extracellular space] <-> L-serine [cytosol] + L-phenylalanine [extracellular space]. Amino Acid-Polyamine-Organocation (APC) TCDB:2.A.3.8.1, no gene assigned.
- L-phenylalanine [cytosol] + L-threonine [extracellular space] <-> L-threonine [cytosol] + L-phenylalanine [extracellular space]. transport of L-Threonine into the cell and efflux of L-Phenylalanine out of the cell by LAT2 on the basolateral surfaces of kidney and intestine and Amino Acid-Polyamine-Organocation (APC) TCDB:2.A.3.8.1, encoded by 100770731 and 100689315.
- L-phenylalanine [cytosol] + L-tyrosine [extracellular space] <-> L-phenylalanine [extracellular space] + L-tyrosine [cytosol]. transport of L-Tyrosine into the cell and efflux of L-Phenylalanine out of the cell by LAT2 on the basolateral surfaces of kidney and intestine and Amino Acid-Polyamine-Organocation (APC) TCDB:2.A.3.8.1, encoded by 100770731 and 100689315.
- L-phenylalanine [cytosol] + L-valine [extracellular space] <-> L-phenylalanine [extracellular space] + L-valine [cytosol]. transport of L-Valine into the cell and efflux of L-Phenylalanine out of the cell by LAT2 on the basolateral surfaces of kidney and intestine and Amino Acid-Polyamine-Organocation (APC) TCDB:2.A.3.8.1, encoded by 100770731 and 100689315.
- L-phenylalanine [cytosol] + L-tryptophan [extracellular space] <-> L-phenylalanine [extracellular space] + L-tryptophan [cytosol]. Amino Acid-Polyamine-Organocation (APC) TCDB:2.A.3.8.1, no gene assigned.
- L-proline [cytosol] + L-phenylalanine [extracellular space] <-> L-phenylalanine [cytosol] + L-proline [extracellular space]. Amino Acid-Polyamine-Organocation (APC) TCDB:2.A.3.8.1, no gene assigned.
- L-proline [cytosol] + L-tryptophan [extracellular space] <-> L-proline [extracellular space] + L-tryptophan [cytosol]. Amino Acid-Polyamine-Organocation (APC) TCDB:2.A.3.8.1, no gene assigned.
- L-proline [cytosol] + L-tyrosine [extracellular space] <-> L-proline [extracellular space] + L-tyrosine [cytosol]. Amino Acid-Polyamine-Organocation (APC) TCDB:2.A.3.8.1, no gene assigned.
- L-tyrosine [extracellular space] <-> L-tyrosine [cytosol]. L-tyrosine transport, encoded by 100774015.
- L-serine [extracellular space] + L-tyrosine [cytosol] <-> L-serine [cytosol] + L-tyrosine [extracellular space]. Amino Acid-Polyamine-Organocation (APC) TCDB:2.A.3.8.1, no gene assigned.
- L-serine [extracellular space] + L-valine [cytosol] <-> L-serine [cytosol] + L-valine [extracellular space]. Amino Acid-Polyamine-Organocation (APC) TCDB:2.A.3.8.1, no gene assigned.
- L-serine [extracellular space] + L-threonine [cytosol] <-> L-serine [cytosol] + L-threonine [extracellular space]. Amino Acid-Polyamine-Organocation (APC) TCDB:2.A.3.8.1, no gene assigned.
- L-serine [extracellular space] <-> L-serine [cytosol]. Major Facilitator(MFS) TCDB:2.A.1.44.1, no gene assigned.
- Sodium (1+) [extracellular space] + L-threonine [extracellular space] + Ornithine [cytosol] -> Sodium (1+) [cytosol] + L-threonine [cytosol] + Ornithine [extracellular space]. Y+LAT2 Utilized transport, encoded by 100760403 and 100689315.
- Sodium (1+) [extracellular space] + L-threonine [cytosol] + L-valine [extracellular space] -> Sodium (1+) [cytosol] + L-threonine [extracellular space] + L-valine [cytosol]. Y+LAT2 Utilized transport, encoded by 100760403 and 100689315.
- Sodium (1+) [extracellular space] + L-threonine [extracellular space] -> Sodium (1+) [cytosol] + L-threonine [cytosol]. L-threonine via sodium symport, encoded by (100769511) or (100689188) or (100769795) or (100751194) or (100758864) or (100769158) or (100762871) or (100762288).
- Sodium (1+) [extracellular space] + L-serine [extracellular space] + L-threonine [cytosol] -> Sodium (1+) [cytosol] + L-serine [cytosol] + L-threonine [extracellular space]. L-serine/L-threonine Na-dependent exchange (Ser-L in), encoded by (100689351) or (100763902).
- L-threonine [cytosol] + L-tryptophan [extracellular space] <-> L-threonine [extracellular space] + L-tryptophan [cytosol]. Amino Acid-Polyamine-Organocation (APC) TCDB:2.A.3.8.1, no gene assigned.
- L-threonine [cytosol] + L-tyrosine [extracellular space] <-> L-threonine [extracellular space] + L-tyrosine [cytosol]. Amino Acid-Polyamine-Organocation (APC) TCDB:2.A.3.8.1, no gene assigned.
- L-threonine [extracellular space] <-> L-threonine [cytosol]. Major Facilitator(MFS) TCDB:2.A.1.44.1, no gene assigned.
- L-tryptophan [extracellular space] + L-tyrosine [cytosol] <-> L-tryptophan [cytosol] + L-tyrosine [extracellular space]. Amino Acid-Polyamine-Organocation (APC) TCDB:2.A.3.8.1, no gene assigned.
- L-valine [cytosol] + L-tryptophan [extracellular space] <-> L-valine [extracellular space] + L-tryptophan [cytosol]. Amino Acid-Polyamine-Organocation (APC) TCDB:2.A.3.8.1, no gene assigned.
- Sodium (1+) [extracellular space] + L-valine [extracellular space] -> Sodium (1+) [cytosol] + L-valine [cytosol]. L-valine transport in via sodium symport, encoded by (100751194) or (100758864) or (100769158) or (100762871) or (100762288).
- Sodium (1+) [extracellular space] + L-valine [cytosol] + L-tyrosine [extracellular space] -> Sodium (1+) [cytosol] + L-valine [extracellular space] + L-tyrosine [cytosol]. Y+LAT2 Utilized transport, encoded by 100760403 and 100689315.
- L-valine [cytosol] + L-tyrosine [extracellular space] <-> L-valine [extracellular space] + L-tyrosine [cytosol]. Amino Acid-Polyamine-Organocation (APC) TCDB:2.A.3.8.1, no gene assigned.
- L-valine [extracellular space] <-> L-valine [cytosol]. L-valine transport via diffusion (extracellular to cytosol), encoded by (100757617) or (100767730).
- Sodium (1+) [extracellular space] + L-tyrosine [extracellular space] -> Sodium (1+) [cytosol] + L-tyrosine [cytosol]. L-tyrosine transport in via sodium symport, encoded by (100751194) or (100758864) or (100769158) or (100762871) or (100762288).
- H+ [extracellular space] + L-serine [extracellular space] -> H+ [cytosol] + L-serine [cytosol]. Major Facilitator(MFS) TCDB:2.A.18.8.1, no gene assigned.
- Norepinephrine [extracellular space] <-> Norepinephrine [cytosol]. Norepinephrine uniport, encoded by (100763775) or (100761164).
- 2 H2O [cytosol] + 2 ATP(4-) [cytosol] + 3 Norepinephrine [cytosol] -> 2 H+ [cytosol] + 2 ADP(3-) [cytosol] + 2 phosphate [cytosol] + 3 Norepinephrine [extracellular space]. Noradrenaline secretion via secretory vesicle (ATP driven), encoded by (100755842) or (100774860).
- Sodium (1+) [extracellular space] + Inosine [extracellular space] -> Sodium (1+) [cytosol] + Inosine [cytosol]. inosine transport in via sodium symport, encoded by (100758335) or (100774101).
- Inosine [extracellular space] <-> Inosine [cytosol]. Inosine transport (diffusion), encoded by (100761966) or (100754792).
- 2 Sodium (1+) [extracellular space] + Inosine [extracellular space] -> 2 Sodium (1+) [cytosol] + Inosine [cytosol]. inosine transport in via sodium (1:2) symport, encoded by 100758335.
- 2 Sodium (1+) [extracellular space] + (R)-Pantothenate [extracellular space] -> 2 Sodium (1+) [cytosol] + (R)-Pantothenate [cytosol]. Pantothenate sodium symporter  II, encoded by 100765026.
- H2O [cytosol] + ATP(4-) [cytosol] + 2 Sodium (1+) [extracellular space] + (R)-Pantothenate [extracellular space] -> H+ [cytosol] + ADP(3-) [cytosol] + phosphate [cytosol] + 2 Sodium (1+) [cytosol] + (R)-Pantothenate [cytosol]. Pantothenate sodium symporter II, encoded by 100765026.
- propionate [cytosol] + pyruvate [extracellular space] <-> pyruvate [cytosol] + propionate [extracellular space]. Major Facilitator(MFS) TCDB:2.A.1.13.1, no gene assigned.
- propionate [extracellular space] -> propionate [cytosol]. Propionate transport, diffusion, no gene assigned.
- propionate [cytosol] + Formate [extracellular space] <-> Formate [cytosol] + propionate [extracellular space]. Major Facilitator(MFS) TCDB:2.A.1.13.1, no gene assigned.
- Formate [cytosol] + 2 Chloride [extracellular space] -> 2 Chloride [cytosol] + Formate [extracellular space]. chloride transport via formate countertransport (2:1), encoded by 100760402.
- Formate [extracellular space] + (S)-lactate [cytosol] <-> Formate [cytosol] + (S)-lactate [extracellular space]. Major Facilitator(MFS) TCDB:2.A.1.13.1, no gene assigned.
- butyrate [cytosol] + Formate [extracellular space] <-> Formate [cytosol] + butyrate [extracellular space]. Major Facilitator(MFS) TCDB:2.A.1.13.1, no gene assigned.
- butyrate [cytosol] + propionate [extracellular space] <-> propionate [cytosol] + butyrate [extracellular space]. Major Facilitator(MFS) TCDB:2.A.1.13.1, no gene assigned.
- butyrate [cytosol] + (S)-lactate [extracellular space] <-> butyrate [extracellular space] + (S)-lactate [cytosol]. Major Facilitator(MFS) TCDB:2.A.1.13.1, no gene assigned.
- butyrate [extracellular space] + all-trans-retinoate [cytosol] <-> butyrate [cytosol] + all-trans-retinoate [extracellular space]. Major Facilitator(MFS) TCDB:2.A.1.13.1, no gene assigned.
- butyrate [extracellular space] + (R)-3-hydroxybutyrate [cytosol] <-> butyrate [cytosol] + (R)-3-hydroxybutyrate [extracellular space]. Major Facilitator(MFS) TCDB:2.A.1.13.1, no gene assigned.
- (S)-lactate [extracellular space] + (R)-3-hydroxybutyrate [cytosol] <-> (S)-lactate [cytosol] + (R)-3-hydroxybutyrate [extracellular space]. Major Facilitator(MFS) TCDB:2.A.1.13.1, no gene assigned.
- (R)-3-hydroxybutyrate [cytosol] + all-trans-retinoate [extracellular space] <-> all-trans-retinoate [cytosol] + (R)-3-hydroxybutyrate [extracellular space]. Major Facilitator(MFS) TCDB:2.A.1.13.1, no gene assigned.
- Formate [extracellular space] + all-trans-retinoate [cytosol] <-> Formate [cytosol] + all-trans-retinoate [extracellular space]. Major Facilitator(MFS) TCDB:2.A.1.13.1, no gene assigned.
- Formate [cytosol] + pyruvate [extracellular space] <-> Formate [extracellular space] + pyruvate [cytosol]. Major Facilitator (Mfs) Tcdb:2.A.1.13.1, no gene assigned.
- (S)-lactate [cytosol] + pyruvate [extracellular space] <-> (S)-lactate [extracellular space] + pyruvate [cytosol]. Major Facilitator(MFS) TCDB:2.A.1.13.1, no gene assigned.
- (S)-lactate [cytosol] + propionate [extracellular space] <-> propionate [cytosol] + (S)-lactate [extracellular space]. Major Facilitator(MFS) TCDB:2.A.1.13.1, no gene assigned.
- (S)-lactate [extracellular space] + all-trans-retinoate [cytosol] <-> (S)-lactate [cytosol] + all-trans-retinoate [extracellular space]. Major Facilitator(MFS) TCDB:2.A.1.13.1, no gene assigned.
- all-trans-retinoate [cytosol] + propionate [extracellular space] <-> propionate [cytosol] + all-trans-retinoate [extracellular space]. Major Facilitator(MFS) TCDB:2.A.1.13.1, no gene assigned.
- all-trans-retinoate [cytosol] <-> all-trans-retinoate [extracellular space]. retinoic acid transport, no gene assigned.
- taurocholic acid [extracellular space] <-> taurocholic acid [cytosol]. bile acid intracellular transport, no gene assigned.
- prostaglandin E2(1-) [extracellular space] <-> prostaglandin E2(1-) [cytosol]. prostaglandin uniport, encoded by (100761164) or (100763203).
- H2O [cytosol] + ATP(4-) [cytosol] + prostaglandin E2(1-) [cytosol] -> H+ [cytosol] + ADP(3-) [cytosol] + phosphate [cytosol] + prostaglandin E2(1-) [extracellular space]. prostaglandine E2 transport (ATP-dependent), encoded by 100766754.
- H2O [cytosol] + ATP(4-) [cytosol] + prostaglandin E1(1-) [cytosol] -> H+ [cytosol] + ADP(3-) [cytosol] + phosphate [cytosol] + prostaglandin E1(1-) [extracellular space]. prostaglandine E1 transport (ATP-dependent), encoded by 100766754.
- prostaglandin E1(1-) [extracellular space] <-> prostaglandin E1(1-) [cytosol]. Organic anion transporter 5 Utilized transport, no gene assigned.
- prostaglandin D2(1-) [extracellular space] <-> prostaglandin D2(1-) [cytosol]. Organic anion transporter 5 Utilized transport, no gene assigned.
- leukotriene C4(2-) [extracellular space] <-> leukotriene C4(2-) [cytosol]. Organic anion transporter 5 Utilized transport, no gene assigned.
- prostaglandin F2alpha(1-) [extracellular space] <-> prostaglandin F2alpha(1-) [cytosol]. prostaglandin uniport, encoded by (100761164) or (100763203).
- leukotriene F4 [extracellular space] <-> leukotriene F4 [cytosol]. leukotriene F4 transport, no gene assigned.
- leukotriene B4(1-) [extracellular space] <-> leukotriene B4(1-) [cytosol]. leukotriene B4 transport, no gene assigned.
- Orotate [extracellular space] <-> Orotate [cytosol]. Postulated transport reaction, no gene assigned.
- Sodium (1+) [extracellular space] + L-aspartate(1-) [extracellular space] -> Sodium (1+) [cytosol] + L-aspartate(1-) [cytosol]. Major Facilitator(MFS) TCDB:2.A.18.6.3, no gene assigned.
- Sodium (1+) [extracellular space] + Chloride [extracellular space] -> Sodium (1+) [cytosol] + Chloride [cytosol]. Na+-Cl- cotransport, encoded by 100758081.
- hydroxide ion [cytosol] + 2 Chloride [extracellular space] -> hydroxide ion [extracellular space] + 2 Chloride [cytosol]. chloride transport via hydroxide countertransport (2:1), encoded by 100760402.
- hydroxide ion [cytosol] + 5-Methyltetrahydrofolate [extracellular space] <-> hydroxide ion [extracellular space] + 5-Methyltetrahydrofolate [cytosol]. 5-methyltetrahydrofolate transport via anion exchange, encoded by 100689407.
- 5-Methyltetrahydrofolate [extracellular space] <-> 5-Methyltetrahydrofolate [cytosol]. 5-Methyltetrahydrofolate transport via receptor binding and protolysis, encoded by 100689330.
- hydroxide ion [cytosol] + Folate [extracellular space] <-> hydroxide ion [extracellular space] + Folate [cytosol]. folate transport via anion exchange, encoded by 100689407.
- hydroxide ion [cytosol] + 5,6,7,8-Tetrahydrofolate [extracellular space] <-> hydroxide ion [extracellular space] + 5,6,7,8-Tetrahydrofolate [cytosol]. tetrahydrofolate transport via anion exchange, encoded by 100689407.
- bis(beta-glucosyluronate)bilirubin [extracellular space] <-> bis(beta-glucosyluronate)bilirubin [cytosol]. Organic anion transporter 5 Utilized transport, no gene assigned.
- CO2 [extracellular space] <-> CO2 [cytosol]. CO2 transporter via diffusion, encoded by (100773231) or (spontaneous).
- H+ [extracellular space] + (R)-lactate [extracellular space] <-> H+ [cytosol] + (R)-lactate [cytosol]. D-lactate transport via proton symport, encoded by (100768407) or (100775004) or (100756769) or (100772122).
- H+ [extracellular space] + Fe2+ [extracellular space] -> H+ [cytosol] + Fe2+ [cytosol]. uptake of food iron by DMT1 transporter, encoded by 100764508.
- Fe3+ [cytosol] -> Fe3+ [extracellular space]. transport of ferrous iron into blood, encoded by 100770310.
- Glycerol [cytosol] <-> Glycerol [extracellular space]. glycerol transport via channel, encoded by (100751558) or (100772598) or (100760137) or (100758981).
- guanine [extracellular space] <-> guanine [cytosol]. Guanine transport, encoded by (100761966) or (100754792).
- H2O [extracellular space] <-> H2O [cytosol]. H2O transport via diffusion, encoded by (100767281) or (100765026) or (100752599) or (100770342) or (100751558) or (100768567) or (100772598) or (100773231) or (100760137) or (100758981) or (100762692) or (100773918) or (100773344) or (100750886).
- H2O [cytosol] + ATP(4-) [cytosol] + phosphatidylethanolamine [extracellular space] -> H+ [cytosol] + ADP(3-) [cytosol] + phosphate [cytosol] + phosphatidylethanolamine [cytosol]. phosphatidylethanolamine flippase, encoded by ((100763581) and (100756251)) or ((100763292) and (100756251)) or ((100756975) and (100756251)) or ((100763292) and (100751875)) or ((100756975) and (100751875)).
- phosphatidylethanolamine [extracellular space] <-> phosphatidylethanolamine [cytosol]. phosphatidylethanolamine transport, no gene assigned.
- Protoheme [extracellular space] <-> Protoheme [cytosol]. heme transport, encoded by (100757832) or (100766724).
- H2O [cytosol] + ATP(4-) [cytosol] + phosphatidylserine [extracellular space] -> H+ [cytosol] + ADP(3-) [cytosol] + phosphate [cytosol] + phosphatidylserine [cytosol]. phosphatidylserine flippase, encoded by ((100763581) and (100756251)) or ((100763292) and (100756251)) or ((100756975) and (100756251)) or ((100763292) and (100751875)) or ((100756975) and (100751875)) or ((100756336) and (100756251)) or ((100756336) and (100751875)).
- phosphatidylserine [extracellular space] <-> phosphatidylserine [cytosol]. phosphatidylserine transport, no gene assigned.

Subsystem: TRANSPORT, EXTRACELLULAR